One subsystem of AGORA2 Salmonella enterica subsp enterica serovar Enteritidis str 653049 13 19, a genome-scale metabolic model of Salmonella enterica subsp enterica serovar Enteritidis str 653049 13 19, version 2.01: 4 reactions and 6 genes.

1. 3alpha,7alpha,24-trihydroxy-5beta-cholestanoyl-CoA oxidoreductase (NAD)
   25(S)-trihydroxycoprostanoyl-CoA + Nicotinamide adenine dinucleotide <=> 3a,7a-Dihydroxy-5b-24-oxocholestanoyl-CoA + proton + Nicotinamide adenine dinucleotide - reduced  (cytosol)
   Genes: SEEE1319_RS25610 or SEEE1319_RS35230

2. cholesterol ester acylhydrolase
   Water + cholesterol ester <=> R total 2 position + cholesterol + proton  (cytosol)
   Genes: WP_000210984.1

3. 11-Deoxycorticosterone ketol-isomerase
   11-deoxycorticosterone <=> 20-Hydroxy-3-oxopregn-4-en-21-al  (cytosol)
   Genes: SEEE1319_RS25525 or WP_000724134.1

4. Steryl-Sulfatase, EC 3.1.6.2
   3beta-hydroxyandrost-5-en-17-one 3-sulfate(1-) + Water => 3beta-hydroxyandrost-5-en-17-one + proton + sulfate  (cytosol)
   Genes: SEEE1319_RS38015
   KEGG R03404; MetaNetX MNXR104605

Genes: SEEE1319_RS25610, SEEE1319_RS35230, WP_000210984.1, SEEE1319_RS25525, WP_000724134.1, SEEE1319_RS38015

Subsystem: Steroid metabolism